Pyrimidine synthesis in Phocaeicola massiliensis
Subsystem of Bacteroides_massiliensis_B846dnLKV334 (opencobra/cobratoolbox), a genome-scale metabolic model of Phocaeicola massiliensis. It holds 24 reactions and 17 genes.

- H2O + 2 ATP + Bicarbonate + L-glutamine => 2 H+ + L-glutamate(1-) + 2 ADP + phosphate + Carbamoyl phosphate in the cytosol. carbamoyl-phosphate synthase (glutamine-hydrolysing) (EC 6.3.5.5), encoded by 1121098.3.peg.2415 or 1121098.3.peg.709 or 1121098.3.peg.710.
- Carbamoyl phosphate + L-aspartate(1-) => H+ + phosphate + N-Carbamoyl-L-aspartate in the cytosol. aspartate carbamoyltransferase (EC 2.1.3.2), encoded by 1121098.3.peg.1383.
- H2O + (S)-dihydroorotate <=> H+ + N-Carbamoyl-L-aspartate in the cytosol. dihydroorotase (EC 3.5.2.3), encoded by 1121098.3.peg.419.
- H2O + ATP + L-glutamine + UTP => 2 H+ + L-glutamate(1-) + ADP + phosphate + CTP in the cytosol. CTP synthase (glutamine) (EC 6.3.4.2), encoded by 1121098.3.peg.1399.
- Ubiquinone-8 + (S)-dihydroorotate => Ubiquinol-8 + Orotate in the cytosol. dihydoorotic acid dehydrogenase (quinone8), encoded by 1121098.3.peg.1358 or 1121098.3.peg.1359.
- 5-Phospho-alpha-D-ribose 1-diphosphate + Orotate => Diphosphate + Orotidine 5'-phosphate in the cytosol. Orotidine-5'-phosphate pyrophosphate phosphoribosyltransferase, encoded by 1121098.3.peg.3330.
- H+ + Orotidine 5'-phosphate => CO2 + UMP in the cytosol. orotidine-5'-phosphate decarboxylase (EC 4.1.1.23), encoded by 1121098.3.peg.243.
- Menaquinone 8 + (S)-dihydroorotate => Menaquinol 8 + Orotate in the cytosol. dihydroorotic acid (menaquinone-8), encoded by 1121098.3.peg.1358 or 1121098.3.peg.1359.
- GTP + Thymidine => H+ + GDP + dTMP in the cytosol. thymidine kinase GTPThymidine, no gene assigned.
- ATP + Uridine => H+ + ADP + UMP in the cytosol. uridine kinase (ATP:Uridine) (EC 2.7.1.213, 2.7.1.48), encoded by g.29559.CDS.2176 or g.29559.CDS.3281.
- dCTP + Cytidine => H+ + dCDP + CMP in the cytosol. cytidine kinase (dCTP:Cytidine), encoded by g.29559.CDS.2176.
- dUTP + Cytidine => H+ + dUDP + CMP in the cytosol. cytidine kinase (dUTP:Cytidine), encoded by g.29559.CDS.2176.
- dATP + Cytidine => H+ + dADP + CMP in the cytosol. cytidine kinase (dATP:Cytidine), encoded by g.29559.CDS.2176.
- dGTP + Cytidine => H+ + dGDP + CMP in the cytosol. cytidine kinase (dGTP:Cytidine), encoded by g.29559.CDS.2176.
- dTTP + Cytidine => H+ + dTDP + CMP in the cytosol. cytidine kinase (dTTP:Cytidine), encoded by g.29559.CDS.2176.
- GTP + Uridine => H+ + UMP + GDP in the cytosol. uridine kinase (GTP:Uridine) (EC 2.7.1.48), encoded by g.29559.CDS.2176 or g.29559.CDS.3281.
- Uridine + ITP(3-) => H+ + UMP + IDP(3-) in the cytosol. Uridine kinase (ITP:Uridine) (EC 2.7.1.48), encoded by g.29559.CDS.2176 or g.29559.CDS.3281.
- UTP + Uridine => H+ + UMP + UDP in the cytosol. uridine kinase (UTP:Uridine), encoded by g.29559.CDS.2176.
- dCTP + Uridine => H+ + UMP + dCDP in the cytosol. uridine kinase (dCTP:Uridine), encoded by g.29559.CDS.2176.
- dUTP + Uridine => H+ + UMP + dUDP in the cytosol. uridine kinase (dUTP:Uridine), encoded by g.29559.CDS.2176.
- dATP + Uridine => H+ + UMP + dADP in the cytosol. uridine kinase (dATP:Uridine), encoded by g.29559.CDS.2176.
- dGTP + Uridine => H+ + UMP + dGDP in the cytosol. uridine kinase (dGTP:Uridine), encoded by g.29559.CDS.2176.
- dTTP + Uridine => H+ + UMP + dTDP in the cytosol. uridine kinase (dTTP:Uridine), encoded by g.29559.CDS.2176.
- alpha-D-Ribose 5-phosphate + uracil <=> H2O + Pseudouridine 5-phosphate in the cytosol. yUMP synthetase, encoded by (g.29559.CDS.301 and g.29559.CDS.3098) or (unknown gene and g.29559.CDS.2842 and unknown genes and g.29559.CDS.1487 and g.29559.CDS.3792).

Genes: 1121098.3.peg.1383, 1121098.3.peg.2415, 1121098.3.peg.709, 1121098.3.peg.710, 1121098.3.peg.1399, 1121098.3.peg.1358, 1121098.3.peg.1359, 1121098.3.peg.419, 1121098.3.peg.243, 1121098.3.peg.3330, g.29559.CDS.2176, g.29559.CDS.3281, g.29559.CDS.301, g.29559.CDS.3098, g.29559.CDS.2842, g.29559.CDS.1487, g.29559.CDS.3792